A KEGG organism pathway
Organism: Streptococcus mutans UA159-FR (Prokaryotes > Bacteria > Bacilli > Streptococcus)
Projected from a reference pathway through KEGG orthologs, so not all of it need apply to this organism.

## Reactions
- 1-Acyl-sn-glycerol 3-phosphate => Phosphatidate. Phosphatidate + CoA <=> 1-Acyl-sn-glycerol 3-phosphate + Acyl-CoA (R02241, EC 2.3.1.51). Catalysed by 1-acyl-sn-glycerol-3-phosphate acyltransferase: plsC (SMUFR_0539).
- Acyl phosphate + sn-Glycerol 3-phosphate => 1-Acyl-sn-glycerol 3-phosphate. Acyl phosphate + sn-Glycerol 3-phosphate <=> 1-Acyl-sn-glycerol 3-phosphate + Orthophosphate (R12241, EC 2.3.1.275). Catalysed by acyl phosphate:glycerol-3-phosphate acyltransferase: SMUFR_1060.
- 1,2-Diacyl-sn-glycerol => Phosphatidate. ATP + 1,2-Diacyl-sn-glycerol <=> ADP + Phosphatidate (R02240, EC 2.7.1.107). Catalysed by diacylglycerol kinase (ATP): SMUFR_1339.
- Diglucosyldiacylglycerol => Glycerophosphoglycoglycerolipid. Phosphatidylglycerol + Diglucosyldiacylglycerol <=> 1,2-Diacyl-sn-glycerol + Glycerophosphoglycoglycerolipid (R05081, EC 2.7.8.20). Catalysed by lipoteichoic acid synthase: SMUFR_0672.
- Digalactosyl-diacylglycerol => 1,2-Diacyl-3-beta-D-galactosyl-sn-glycerol. Digalactosyl-diacylglycerol + H2O <=> 1,2-Diacyl-3-beta-D-galactosyl-sn-glycerol + D-Galactose (R04470, EC 3.2.1.22). Catalysed by alpha-galactosidase: galA (SMUFR_0765).
- 1,2-Diacyl-sn-glycerol => 1,2-Diacyl-3-alpha-D-glucosyl-sn-glycerol. UDP-glucose + 1,2-Diacyl-sn-glycerol <=> UDP + 1,2-Diacyl-3-alpha-D-glucosyl-sn-glycerol (R10850, EC 2.4.1.337). Catalysed by 1,2-diacylglycerol 3-alpha-glucosyltransferase: SMUFR_1378.
- 1,2-Diacyl-3-alpha-D-glucosyl-sn-glycerol => alpha-Kojibiosyldiacylglycerol. UDP-glucose + 1,2-Diacyl-3-alpha-D-glucosyl-sn-glycerol <=> UDP + alpha-Kojibiosyldiacylglycerol (R05164, EC 2.4.1.208). Catalysed by 1,2-diacylglycerol-3-alpha-glucose alpha-1,2-glucosyltransferase: SMUFR_1379.
- alpha-Kojibiosyldiacylglycerol => Glycerophosphoglycoglycerolipid. Phosphatidylglycerol + alpha-Kojibiosyldiacylglycerol <=> 1,2-Diacyl-sn-glycerol + Glycerophosphoglycoglycerolipid (R10849, EC 2.7.8.20). Catalysed by lipoteichoic acid synthase: SMUFR_0672.
- Glycerol <=> Glycerone. Glycerol + NAD+ <=> Glycerone + NADH + H+ (R01034, EC 1.1.1.6). Catalysed by glycerol dehydrogenase: gldA (SMUFR_0425).
- D-Glycerate => 2-Phospho-D-glycerate. D-Glycerate + ATP <=> 2-Phospho-D-glycerate + ADP (R08572, EC 2.7.1.165). Catalysed by glycerate 2-kinase: SMUFR_1096.
- Acyl-[acyl-carrier protein] => Acyl phosphate. Acyl-[acyl-carrier protein] + Orthophosphate <=> Acyl phosphate + Acyl-carrier protein (R12240, EC 2.3.1.274). Catalysed by phosphate acyltransferase: plsX (SMUFR_0021).

This pathway is Glycerolipid metabolism - Streptococcus mutans UA159-FR.
KEGG pathway smua00561
Class: Metabolism > Lipid metabolism
